Path2Models BMID000000140675: Propanoate metabolism
Organism: Bacillus anthracis str. Ames
20 reactions and 26 genes.
The model assigns no subsystems; reactions are grouped by the KEGG pathway of their KEGG reaction, so a group may be only a fragment of its pathway. Arrows are two-way because the pipeline did not curate directions.

- methylglyoxal + phosphate ⇌ glycerone phosphate in the intracellular. glycerone-phosphate phosphate-lyase (methylglyoxal-forming) (EC 4.2.3.3), encoded by BA_1556.
- H(+) + malonyl-CoA(5-) + ADP + phosphate ⇌ acetyl-CoA(4-) + ATP + bicarbonate in the intracellular. Acetyl-CoA:carbon-dioxide ligase (ADP-forming) (EC 6.4.1.2), encoded by BA_2548 or BA_2549 or BA_4408 or BA_4409 or BA_4845 or BA_4846.
- CoA + acetoacetyl-CoA(4-) ⇌ 2 acetyl-CoA(4-) in the intracellular. Acetyl-CoA:acetyl-CoA C-acetyltransferase (EC 2.3.1.16, 2.3.1.9), encoded by BA_3687 or BA_4240 or BA_5589.
- CoA + 3-oxopropanoate + NAD(+) ⇌ NADH(2-) + CO(2) + acetyl-CoA(4-) in the intracellular. 3-Oxopropanoate:NAD+ oxidoreductase (decarboxylating, CoA-acetylating) (EC 1.2.1.-, 1.2.1.18, 1.2.1.27), encoded by BA_2354 or BA_2513.
- CO(2) + acetyl-CoA(4-) + NADPH ⇌ CoA + 3-oxopropanoate + NADP(+) in the intracellular. 3-Oxopropanoate:NADP+ oxidoreductase (decarboxylating, CoA-acetylating) (EC 1.2.1.-, 1.2.1.18), encoded by BA_2354 or BA_2513.
- 3-oxopropanoate + L-glutamate ⇌ beta-alanine zwitterion + 2-oxoglutarate in the intracellular. beta-alanine:2-oxoglutarate aminotransferase (EC 2.6.1.19, 2.6.1.55), encoded by BA_0325.
- 3-oxopropanoate + L-alanine zwitterion ⇌ beta-alanine zwitterion + pyruvate in the intracellular. L-Alanine:3-oxopropanoate aminotransferase (EC 2.6.1.18), encoded by BA_0325.
- H(+) + malonyl-CoA(5-) + NADPH ⇌ CoA + 3-oxopropanoate + NADP(+) in the intracellular. 3-oxopropanoate:NADP+ oxidoreductase (CoA-malonylating) (EC 1.2.1.-, 1.2.1.18, 1.2.1.75), encoded by BA_2354 or BA_2513.
- acetoacetate + acetyl-CoA(4-) ⇌ acetoacetyl-CoA(4-) + acetate in the intracellular. Acetoacetyl-CoA:acetate CoA-transferase (EC 2.8.3.8), encoded by BA_2295.
- CoA + NAD(+) + (S)-methylmalonate semialdehyde ⇌ NADH(2-) + CO(2) + propionyl-CoA(4-) in the intracellular. (S)-Methylmalonate semialdehyde:NAD+ oxidoreductase (CoA-propanoylating) (EC 1.2.1.27), encoded by BA_2354 or BA_2513.
- H(+) + NADH(2-) + (R)-methylmalonyl-CoA(5-) ⇌ CoA + NAD(+) + (S)-methylmalonate semialdehyde in the intracellular. 3-Oxopropanoate:NAD+ oxidoreductase (decarboxylating, CoA-acetylating) (EC 1.2.1.18), encoded by BA_2354 or BA_2513.
- H(+) + NADH(2-) + 2-oxobutanoate ⇌ 2-hydroxybutyrate + NAD(+) in the intracellular. 2-Hydroxybutyrate:NAD+ oxidoreductase (EC 1.1.1.27), encoded by BA_1923 or BA_5125 or BA_5240.
- CoA + propanoyl phosphate ⇌ propionyl-CoA(4-) + phosphate in the intracellular. propanoyl-CoA:phosphate propanoyltransferase (EC 2.3.1.8, 2.3.1.n10), encoded by BA_5636.
- formate + propionyl-CoA(4-) ⇌ CoA + 2-oxobutanoate in the intracellular. propanoyl-CoA:formate C-propanoyltransferase (EC 2.3.1.54), encoded by BA_0509.
- H(+) + AMP + propionyl-CoA(4-) ⇌ CoA + propanoyl-AMP(1-) in the intracellular. Propionyladenylate:CoA propionyltransferase (EC 6.2.1.1, 6.2.1.17), encoded by BA_2553 or BA_4896 or BA_4915.
- H(+) + ATP + propionate ⇌ diphosphate(3-) + propanoyl-AMP(1-) in the intracellular. ATP:propanoate adenylyltransferase (EC 2.8.3.1, 6.2.1.1, 6.2.1.17), encoded by BA_2553 or BA_4896 or BA_4915.
- (2R,3S)-2-methylcitrate ⇌ (Z)-but-2-ene-1,2,3-tricarboxylate + H2O in the intracellular. 2-Hydroxybutane-1,2,3-tricarboxylate hydro-lyase (EC 4.2.1.79), encoded by BA_2349.
- ATP + propionate ⇌ propanoyl phosphate + ADP in the intracellular. ATP:propanoate phosphotransferase (EC 2.7.2.1, 2.7.2.15), encoded by BA_4888.
- ADP + phosphate + succinyl-CoA(5-) ⇌ CoA + succinate(2-) + ATP in the intracellular. Succinate:CoA ligase (ADP-forming) (EC 6.2.1.4, 6.2.1.5), encoded by BA_3973 or BA_3974.
- H(+) + CoA + succinate(2-) + GTP ⇌ GDP(2-) + phosphate + succinyl-CoA(5-) in the intracellular. Succinate:CoA ligase (GDP-forming) (EC 6.2.1.4), encoded by BA_3973 or BA_3974.